Steroid metabolism in Salmonella enterica subsp enterica serovar Agona str SH11G1113
Subsystem of AGORA2 Salmonella enterica subsp enterica serovar Agona str SH11G1113, a genome-scale metabolic model of Salmonella enterica subsp enterica serovar Agona str SH11G1113, version 2.01. It holds 4 reactions and 6 genes.

- 25(S)-trihydroxycoprostanoyl-CoA + Nicotinamide adenine dinucleotide <-> 3a,7a-Dihydroxy-5b-24-oxocholestanoyl-CoA + proton + Nicotinamide adenine dinucleotide - reduced in the cytosol. 3alpha,7alpha,24-trihydroxy-5beta-cholestanoyl-CoA oxidoreductase (NAD), encoded by F434_RS25830 or F434_RS31735.
- Water + cholesterol ester <-> R total 2 position + cholesterol + proton in the cytosol. cholesterol ester acylhydrolase, encoded by WP_000210991.1.
- 11-deoxycorticosterone <-> 20-Hydroxy-3-oxopregn-4-en-21-al in the cytosol. 11-Deoxycorticosterone ketol-isomerase, encoded by WP_000724126.1 or F434_RS46400.
- 3beta-hydroxyandrost-5-en-17-one 3-sulfate(1-) + Water -> 3beta-hydroxyandrost-5-en-17-one + proton + sulfate in the cytosol. Steryl-Sulfatase (EC 3.1.6.2), encoded by F434_RS40670. KEGG R03404; MetaNetX MNXR104605.